KBase model GCF_000195755.1: Fatty acid biosynthesis
Organism: Nitratidesulfovibrio vulgaris str. Hildenborough
29 reactions and 13 genes.
The model file names no subsystems; reactions are grouped by the subsystem or pathway that their identifiers have in BiGG, VMH, KEGG or MetaCyc, so a group may be only a fragment of its pathway.

- ATP + H2CO3 + Holo-[carboxylase] <=> ADP + Phosphate + H+ + Carboxybiotin-carboxyl-carrier protein in the cytosol. biotin-carboxyl-carrier-protein:carbon-dioxide ligase (ADP-forming) (EC 6.3.4.14), encoded by DVU2557 and DVU2226.
- NADH + 2 H+ + (2E)-Dodecenoyl-[acp] => NAD + Dodecanoyl-ACP in the cytosol. Dodecanoyl-[acyl-carrier protein]:malonyl-CoA C-acyltransferase(decarboxylating, oxoacyl- and enoyl-reducing) (EC 1.3.1.9, 2.3.1.86), encoded by DVU0794.
- Dodecanoyl-ACP + Malonyl-acyl-carrierprotein- => CO2 + 3-oxotetradecanoyl-acp + ACP in the cytosol. dodecanoyl-[acyl-carrier-protein]:malonyl-[acyl-carrier-protein] C-acyltransferase (decarboxylating) (EC 2.3.1.179, 2.3.1.180, 2.3.1.41), encoded by DVU1204 and DVU2563 and DVU1207.
- NADP + HMA <=> NADPH + 3-oxotetradecanoyl-acp in the cytosol. (3R)-3-Hydroxytetradecanoyl-[acyl-carrier-protein]:NADP+ oxidoreductase (EC 1.1.1.100, 2.3.1.85, 2.3.1.86), encoded by DVU1206 and DVU3137 and DVU2561.
- CoA + H+ + hexadecanoyl-acp <=> Palmitoyl-CoA + ACP in the cytosol. [Acyl-carrier-protein] acetyltransferase, encoded by DVU1249.
- H+ + Malonyl-CoA + ACP <=> CoA + Malonyl-acyl-carrierprotein- in the cytosol. Malonyl-CoA:[acyl-carrier-protein] S-malonyltransferase (EC 2.3.1.39, 2.3.1.85, 2.3.1.86), encoded by DVU1249.
- Butyryl-ACP + Malonyl-acyl-carrierprotein- => CO2 + 3-Oxohexanoyl-[acp] + ACP in the cytosol. butyryl-[acyl-carrier protein]:malonyl-[acyl-carrier-protein] C-acyltransferase (decarboxylating) (EC 2.3.1.179, 2.3.1.180, 2.3.1.41), encoded by DVU1204 and DVU1207 and DVU2563.
- NADP + D-3-Hydroxyhexanoyl-[acp] <=> NADPH + 3-Oxohexanoyl-[acp] in the cytosol. (3R)-3-Hydroxyhexanoyl-[acyl-carrier-protein]:NADP+ oxidoreductase (EC 1.1.1.100, 2.3.1.85, 2.3.1.86), encoded by DVU1206 and DVU3137 and DVU2561.
- Acetyl-CoA + ACP <=> CoA + Acetyl-ACP in the cytosol. acetyl-CoA:[acyl-carrier-protein] S-acetyltransferase (EC 2.3.1.179, 2.3.1.180, 2.3.1.38), encoded by DVU1204 and DVU1207 and DVU2563.
- Malonyl-acyl-carrierprotein- + Acetyl-ACP => CO2 + Acetoacetyl-ACP + ACP in the cytosol. Acyl-[acyl-carrier-protein]:malonyl-[acyl-carrier-protein] C-acyltransferase (decarboxylating) (EC 2.3.1.179, 2.3.1.180, 2.3.1.41), encoded by DVU1204 and DVU2563 and DVU1207.
- NADP + (R)-3-Hydroxybutanoyl-[acyl-carrier protein] <=> NADPH + Acetoacetyl-ACP in the cytosol. (3R)-3-Hydroxybutanoyl-[acyl-carrier protein]:NADP+ oxidoreductase (EC 1.1.1.100, 2.3.1.85, 2.3.1.86), encoded by DVU1206 and DVU3137 and DVU2561.
- H2O + 2 NADP + CO2 + Myristoyl-ACP + ACP => 2 NADPH + 2 H+ + Dodecanoyl-ACP + Malonyl-acyl-carrierprotein- in the cytosol. fatty-acyl-ACP synthase (n-C14:0ACP), mitochondrial, no gene assigned.
- H+ + Hexanoyl-ACP + Malonyl-acyl-carrierprotein- => CO2 + 3-oxooctanoyl-acp + ACP in the cytosol. hexanoyl-[acyl-carrier protein]:malonyl-[acyl-carrier-protein] C-acyltransferase (decarboxylating) (EC 2.3.1.179, 2.3.1.180, 2.3.1.41), encoded by DVU1204 and DVU1207 and DVU2563.
- NADP + (R)-3-Hydroxyoctanoyl-[acyl-carrier protein] <=> NADPH + H+ + 3-oxooctanoyl-acp in the cytosol. (3R)-3-Hydroxyoctanoyl-[acyl-carrier-protein]:NADP+ oxidoreductase (EC 1.1.1.100, 2.3.1.85, 2.3.1.86), encoded by DVU1206 and DVU3137 and DVU2561.
- Decanoyl-ACP + Malonyl-acyl-carrierprotein- => CO2 + 3-oxododecanoyl-acp + ACP in the cytosol. Decanoyl-[acyl-carrier protein]:malonyl-[acyl-carrier-protein] C-acyltransferase (decarboxylating) (EC 2.3.1.179, 2.3.1.180, 2.3.1.41), encoded by DVU1204 and DVU1207 and DVU2563.
- NADP + D-3-Hydroxydodecanoyl-[acp] <=> NADPH + 3-oxododecanoyl-acp in the cytosol. (3R)-3-Hydroxydodecanoyl-[acyl-carrier-protein]:NADP+ oxidoreductase (EC 1.1.1.100, 2.3.1.85, 2.3.1.86), encoded by DVU1206 and DVU3137 and DVU2561.
- Myristoyl-ACP + Malonyl-acyl-carrierprotein- => CO2 + 3-oxohexadecanoyl-acp + ACP in the cytosol. Tetradecanoyl-[acyl-carrier protein]:malonyl-[acyl-carrier-protein] C-acyltransferase (decarboxylating) (EC 2.3.1.179, 2.3.1.180, 2.3.1.41), encoded by DVU1204 and DVU2563 and DVU1207.
- NADP + R-3-hydroxypalmitoyl-acyl-carrierprotein- <=> NADPH + 3-oxohexadecanoyl-acp in the cytosol. (3R)-3-Hydroxypalmitoyl-[acyl-carrier-protein]:NADP+ oxidoreductase (EC 1.1.1.100, 2.3.1.85, 2.3.1.86), encoded by DVU1206 and DVU3137 and DVU2561.
- Octanoyl-ACP + Malonyl-acyl-carrierprotein- => CO2 + 3-oxodecanoyl-acp + ACP in the cytosol. Octanoyl-[acyl-carrier protein]:malonyl-[acyl-carrier-protein] C-acyltransferase (decarboxylating) (EC 2.3.1.179, 2.3.1.180, 2.3.1.41), encoded by DVU1204 and DVU1207 and DVU2563.
- NADP + (R)-3-Hydroxydecanoyl-[acyl-carrier protein] <=> NADPH + H+ + 3-oxodecanoyl-acp in the cytosol. (3R)-3-Hydroxydecanoyl-[acyl-carrier-protein]:NADP+ oxidoreductase (EC 1.1.1.100, 2.3.1.85, 2.3.1.86), encoded by DVU1206 and DVU3137 and DVU2561.
- NADH + 2 H+ + (2E)-Decenoyl-[acp] => NAD + Decanoyl-ACP in the cytosol. Decanoyl-[acyl-carrier protein]:malonyl-CoA C-acyltransferase(decarboxylating, oxoacyl- and enoyl-reducing) (EC 1.3.1.9, 2.3.1.86), encoded by DVU0794.
- NADH + 2 H+ + But-2-enoyl-[acyl-carrier protein] => NAD + Butyryl-ACP in the cytosol. Butyryl-[acyl-carrier protein]:malonyl-CoA C-acyltransferase(decarboxylating, oxoacyl- and enoyl-reducing) (EC 1.3.1.9, 2.3.1.86), encoded by DVU0794.
- NADH + H+ + (2E)-Octadecenoyl-[acp] <=> NAD + Stearoyl-[acyl-carrier protein] in the cytosol. rxn07579 (EC 1.3.1.-, 1.3.1.9), encoded by DVU0794.
- ATP + CoA + hexadecenoate => PPi + AMP + Hexadecenoyl-CoA in the cytosol. fatty-acid--CoA ligase (hexadecenoate), peroxisomal, encoded by DVU3065 and DVU1453 and DVU3119.
- NADH + H+ + (2E)-Octenoyl-[acp] => NAD + Octanoyl-ACP in the cytosol. Octanoyl-[acyl-carrier protein]:malonyl-CoA C-acyltransferase(decarboxylating, oxoacyl- and enoyl-reducing) (EC 1.3.1.9, 2.3.1.86), encoded by DVU0794.
- ATP + CoA + Palmitate => PPi + AMP + H+ + Palmitoyl-CoA in the cytosol. Palmitate:CoA ligase (AMP-forming) (EC 6.2.1.3), encoded by DVU3065 and DVU1453 and DVU3119.
- NADH + H+ + (2E)-Hexadecenoyl-[acp] => NAD + hexadecanoyl-acp in the cytosol. Hexadecanoyl-[acyl-carrier protein]:malonyl-CoA C-acyltransferase(decarboxylating, oxoacyl- and enoyl-reducing) (EC 1.3.1.9, 2.3.1.86), encoded by DVU0794.
- NADH + 2 H+ + (2E)-Tetradecenoyl-[acp] => NAD + Myristoyl-ACP in the cytosol. Tetradecanoyl-[acyl-carrier protein]:malonyl-CoA C-acyltransferase(decarboxylating, oxoacyl- and enoyl-reducing) (EC 1.3.1.9, 2.3.1.86), encoded by DVU0794.
- NADH + H+ + (2E)-Hexenoyl-[acp] => NAD + Hexanoyl-ACP in the cytosol. Hexanoyl-[acyl-carrier protein]:malonyl-CoA C-acyltransferase(decarboxylating, oxoacyl- and enoyl-reducing) (EC 1.3.1.9, 2.3.1.86), encoded by DVU0794.

Genes: DVU1204, DVU1207, DVU2563, DVU2557, DVU2226, DVU0794, DVU1249, DVU1206, DVU3137, DVU2561, DVU3065, DVU1453, DVU3119